Cardiolipin Biosynthesis CL(13:0/a-15:0/18:2(9Z,11Z)/20:0) (SMP0196505)

Organism: Homo sapiens
Category: Metabolic

Description:
Cardiolipin (CL) is an important component of the inner mitochondrial membrane where it constitutes about 20% of the total lipid composition. It is essential for the optimal function of numerous enzymes that are involved in mitochondrial energy metabolism (Wikipedia). Cardiolipin biosynthesis occurs mainly in the mitochondria, but there also exists an alternative synthesis route for CDP-diacylglycerol that takes place in the endoplasmic reticulum. This second route may supplement this pathway. All membrane-localized enzymes are coloured dark green in the image. First, dihydroxyacetone phosphate (or glycerone phosphate) from glycolysis is used by the cytosolic enzyme glycerol-3-phosphate dehydrogenase [NAD(+)] to synthesize sn-glycerol 3-phosphate. Second, the mitochondrial outer membrane enzyme glycerol-3-phosphate acyltransferase esterifies an acyl-group to the sn-1 position of sn-glycerol 3-phosphate to form 1-acyl-sn-glycerol 3-phosphate (lysophosphatidic acid or LPA). Third, the enzyme 1-acyl-sn-glycerol-3-phosphate acyltransferase converts LPA into phosphatidic acid (PA or 1,2-diacyl-sn-glycerol 3-phosphate) by esterifying an acyl-group to the sn-2 position of the glycerol backbone. PA is then transferred to the inner mitochondrial membrane to continue cardiolipin synthesis. Fourth, magnesium-dependent phosphatidate cytidylyltransferase catalyzes the conversion of PA into CDP-diacylglycerol. Fifth, CDP-diacylglycerol--glycerol-3-phosphate 3-phosphatidyltransferase synthesizes phosphatidylglycerophosphate (PGP). Sixth, phosphatidylglycerophosphatase and protein-tyrosine phosphatase dephosphorylates PGP to form phosphatidylglycerol (PG). Last, cardiolipin synthase catalyzes the synthesis of cardiolipin by transferring a phosphatidyl group from a second CDP-diacylglycerol to PG. It requires a divalent metal cation cofactor.

References:
PMID 16678169, PMID 21173190, PMID 22409430, PMID 18238778, PMID 24549054, PMID 7772607, PMID 14702039, PMID 17974005